Biotin metabolism in Gemmatimonas phototrophica
Subsystem of KBase model GCF_000695095.2, a genome-scale metabolic model of Gemmatimonas phototrophica. It holds 3 reactions and 3 genes.
The model file names no subsystems; reactions are grouped by the subsystem or pathway that their identifiers have in BiGG, VMH, KEGG or MetaCyc, so a group may be only a fragment of its pathway.

- L-Alanine + H+ + Pimeloyl-CoA -> CoA + CO2 + 8-Amino-7-oxononanoate in the cytosol. 6-Carboxyhexanoyl-CoA:L-alanine C-carboxyhexanoyltransferase (decarboxylating) (EC 2.3.1.47), encoded by GEMMAAP_RS15020. KEGG R03210.
- S-Adenosyl-L-methionine + 8-Amino-7-oxononanoate <-> 7-8-Diaminononanoate + S-Adenosyl-4-methylthio-2-oxobutanoate in the cytosol. S-Adenosyl-L-methionine:8-amino-7-oxononanoate aminotransferase (EC 2.6.1.62), encoded by GEMMAAP_RS15025. KEGG R03231.
- ATP + CO2 + 7-8-Diaminononanoate -> ADP + Phosphate + 3 H+ + Dethiobiotin in the cytosol. 7,8-Diaminononanoate:carbon-dioxide cyclo-ligase (EC 6.3.3.3), encoded by GEMMAAP_RS15030. KEGG R03182.